Pyrimidine synthesis in Escherichia coli P0299438 3
Subsystem of AGORA2 Escherichia coli P0299438 3, a genome-scale metabolic model of Escherichia coli P0299438 3, version 2.01. It holds 23 reactions and 17 genes.

1. Carbamoyl-Phosphate Synthase (Glutamine-Hydrolysing) (CBPS), EC 6.3.5.5
   2 ATP + L-glutamine + H2O + Bicarbonate → 2 ADP + Carbamoyl phosphate + L-glutamate + 2 H+ + phosphate  (cytosol)
   Genes: 1116038.3.27_4.peg or 1116038.3.28_1.peg

2. aspartate carbamoyltransferase (ASPCT), EC 2.1.3.2
   L-aspartate + Carbamoyl phosphate → N-Carbamoyl-L-aspartate + H+ + phosphate  (cytosol)
   Genes: 1116038.3.4670_5.peg

3. Dihydroorotase (DHORTS), EC 3.5.2.3
   (S)-dihydroorotate + H2O ⇌ N-Carbamoyl-L-aspartate + H+  (cytosol)
   Genes: 1116038.3.1094_6.peg

4. CTP Synthase (Glutamine) (CTPS2), EC 6.3.4.2
   ATP + L-glutamine + H2O + UTP → ADP + CTP + L-glutamate + 2 H+ + phosphate  (cytosol)
   Genes: 1116038.3.3044_19.peg

5. dihydoorotic acid dehydrogenase (quinone8) (DHORD2), EC 1.3.5.2
   (S)-dihydroorotate + Ubiquinone-8 → Orotate + Ubiquinol-8  (cytosol)
   Genes: 1116038.3.979_12.peg

6. Orotidine-5-phosphate pyrophosphate phosphoribosyltransferase (OROTPT), EC 2.4.2.10
   Orotate + 5-Phospho-alpha-D-ribose 1-diphosphate → Orotidine 5-phosphate + Diphosphate  (cytosol)
   Genes: 1116038.3.3992_13.peg

7. Orotidine-5-Phosphate Decarboxylase (OMPDC), EC 4.1.1.23
   H+ + Orotidine 5-phosphate → CO2 + UMP  (cytosol)
   Genes: 1116038.3.1368_14.peg

8. dihydroorotic acid (menaquinone-8) (DHORD5), EC 1.3.5.2
   (S)-dihydroorotate + Menaquinone 8 → Menaquinol 8 + Orotate  (cytosol)
   Genes: 1116038.3.979_12.peg

9. Uridine Kinase (ATP:Uridine) (URIK1), EC 2.7.1.213, 2.7.1.48
   ATP + Uridine → ADP + H+ + UMP  (cytosol)
   Genes: ECP02994383_RS11705

10. cytidine kinase (dCTP:Cytidine) (URIK10), EC 2.7.1.48
   Cytidine + dCTP → CMP + dCDP + H+  (cytosol)
   Genes: ECP02994383_RS11705

11. cytidine kinase (dUTP:Cytidine) (URIK11), EC 2.7.1.48
   Cytidine + dUTP → CMP + dUDP + H+  (cytosol)
   Genes: ECP02994383_RS11705

12. cytidine kinase (dATP:Cytidine) (URIK12), EC 2.7.1.48
   Cytidine + dATP → CMP + dADP + H+  (cytosol)
   Genes: ECP02994383_RS11705

13. cytidine kinase (dGTP:Cytidine) (URIK13), EC 2.7.1.48
   Cytidine + dGTP → CMP + dGDP + H+  (cytosol)
   Genes: ECP02994383_RS11705

14. cytidine kinase (dTTP:Cytidine) (URIK14), EC 2.7.1.48
   Cytidine + dTTP → CMP + dTDP + H+  (cytosol)
   Genes: ECP02994383_RS11705

15. uridine kinase (GTP:Uridine) (URIK2), EC 2.7.1.48
   GTP + Uridine → GDP + H+ + UMP  (cytosol)
   Genes: ECP02994383_RS11705

16. uridine kinase (ITP:Uridine) (URIK3), EC 2.7.1.48
   ITP(3-) + Uridine → H+ + IDP(3-) + UMP  (cytosol)
   Genes: ECP02994383_RS11705

17. uridine kinase (UTP:Uridine) (URIK4), EC 2.7.1.48
   Uridine + UTP → H+ + UDP + UMP  (cytosol)
   Genes: ECP02994383_RS11705

18. uridine kinase (dCTP:Uridine) (URIK5), EC 2.7.1.48
   dCTP + Uridine → dCDP + H+ + UMP  (cytosol)
   Genes: ECP02994383_RS11705

19. uridine kinase (dUTP:Uridine) (URIK6), EC 2.7.1.48
   dUTP + Uridine → dUDP + H+ + UMP  (cytosol)
   Genes: ECP02994383_RS11705

20. uridine kinase (dATP:Uridine) (URIK7), EC 2.7.1.48
   dATP + Uridine → dADP + H+ + UMP  (cytosol)
   Genes: ECP02994383_RS11705

21. uridine kinase (dGTP:Uridine) (URIK8), EC 2.7.1.48
   dGTP + Uridine → dGDP + H+ + UMP  (cytosol)
   Genes: ECP02994383_RS11705

22. uridine kinase (dTTP:Uridine) (URIK9), EC 2.7.1.48
   dTTP + Uridine → dTDP + H+ + UMP  (cytosol)
   Genes: ECP02994383_RS11705

23. yUMP synthetase (YUMPS), EC 4.2.1.70
   alpha-D-Ribose 5-phosphate + uracil ⇌ H2O + Pseudouridine 5-phosphate  (cytosol)
   Genes: (ECP02994383_RS18190 and ECP02994383_RS13195) or (ECP02994383_RS05815 and ECP02994383_RS06315 and ECP02994383_RS14765 and ECP02994383_RS07040 and ECP02994383_RS00280 and ECP02994383_RS12565)